Transport in Rhodotorula toruloides NP11 (part 5 of 8)
Subsystem of Rhodosporidium toruloides-GEM_v1.3.0 (ranaabarghout/kinGEMs), a genome-scale metabolic model of Rhodotorula toruloides NP11. It holds 1567 reactions and 129 genes.
The model file names no subsystems; reactions are grouped by the subsystem or pathway that their identifiers have in BiGG, VMH, KEGG or MetaCyc, so a group may be only a fragment of its pathway.

- inositol-P-ceramide C (C24) [endoplasmic reticulum] → inositol-P-ceramide C (C24) [Golgi]. r_1854_reverse, no gene assigned.
- inositol-P-ceramide D (C24) [Golgi] → inositol-P-ceramide D (C24) [endoplasmic reticulum]. IPC transport, no gene assigned. Modeling reaction required for intercellular transport, gene unknown
- inositol-P-ceramide D (C24) [endoplasmic reticulum] → inositol-P-ceramide D (C24) [Golgi]. r_1855_reverse, no gene assigned.
- inositol-P-ceramide B (C26) [Golgi] → inositol-P-ceramide B (C26) [endoplasmic reticulum]. IPC transport, no gene assigned. Modeling reaction required for intercellular transport, gene unknown
- inositol-P-ceramide B (C26) [endoplasmic reticulum] → inositol-P-ceramide B (C26) [Golgi]. r_1857_reverse, no gene assigned.
- inositol-P-ceramide B' (C26) [Golgi] → inositol-P-ceramide B' (C26) [endoplasmic reticulum]. IPC transport, no gene assigned. Modeling reaction required for intercellular transport, gene unknown
- inositol-P-ceramide B' (C26) [endoplasmic reticulum] → inositol-P-ceramide B' (C26) [Golgi]. r_1858_reverse, no gene assigned.
- inositol-P-ceramide C (C26) [Golgi] → inositol-P-ceramide C (C26) [endoplasmic reticulum]. IPC transport, no gene assigned. Modeling reaction required for intercellular transport, gene unknown
- inositol-P-ceramide C (C26) [endoplasmic reticulum] → inositol-P-ceramide C (C26) [Golgi]. r_1859_reverse, no gene assigned.
- inositol-P-ceramide D (C26) [Golgi] → inositol-P-ceramide D (C26) [endoplasmic reticulum]. IPC transport, no gene assigned. Modeling reaction required for intercellular transport, gene unknown
- inositol-P-ceramide D (C26) [endoplasmic reticulum] → inositol-P-ceramide D (C26) [Golgi]. r_1860_reverse, no gene assigned.
- isoamylol [cytoplasm] → isoamylol [extracellular]. isoamyl alcohol transport, no gene assigned. Modeling reaction required for intercellular transport, gene unknown
- isoamylol [extracellular] → isoamylol [cytoplasm]. r_1863_reverse, no gene assigned.
- isoamylol [cytoplasm] → isoamylol [mitochondrion]. isoamyl alcohol transport, no gene assigned. Modeling reaction required for intercellular transport, gene unknown
- isoamylol [mitochondrion] → isoamylol [cytoplasm]. r_1864_reverse, no gene assigned.
- isobutanol [cytoplasm] → isobutanol [extracellular]. isobutyl alcohol transport, no gene assigned. Modeling reaction required for intercellular transport, gene unknown
- isobutanol [extracellular] → isobutanol [cytoplasm]. r_1868_reverse, no gene assigned.
- isobutanol [cytoplasm] → isobutanol [mitochondrion]. isobutyl alcohol transport, no gene assigned. Modeling reaction required for intercellular transport, gene unknown
- isobutanol [mitochondrion] → isobutanol [cytoplasm]. r_1869_reverse, no gene assigned.
- L-arabinitol [extracellular] → L-arabinitol [cytoplasm]. L-arabinitol transport, no gene assigned. Modeling reaction required for intercellular transport, gene unknown
- L-arabinitol [cytoplasm] → L-arabinitol [extracellular]. r_1876_reverse, no gene assigned.
- L-arabinose [extracellular] → L-arabinose [cytoplasm]. L-arabinoase transport, no gene assigned. Modeling reaction required for intercellular transport, gene unknown
- L-arabinose [cytoplasm] → L-arabinose [extracellular]. r_1877_reverse, no gene assigned.
- erythro-4-hydroxy-L-glutamic acid [cytoplasm] → erythro-4-hydroxy-L-glutamic acid [mitochondrion]. L-erythro-4-hydroxyglutamate transport, no gene assigned. Modeling reaction required for intercellular transport, gene unknown
- erythro-4-hydroxy-L-glutamic acid [mitochondrion] → erythro-4-hydroxy-L-glutamic acid [cytoplasm]. r_1884_reverse, no gene assigned.
- erythro-4-hydroxy-L-glutamic acid [cytoplasm] → erythro-4-hydroxy-L-glutamic acid [peroxisome]. L-erythro-4-hydroxyglutamate transport, no gene assigned. Modeling reaction required for intercellular transport, gene unknown
- erythro-4-hydroxy-L-glutamic acid [peroxisome] → erythro-4-hydroxy-L-glutamic acid [cytoplasm]. r_1885_reverse, no gene assigned.
- L-homoserine [extracellular] → L-homoserine [cytoplasm]. L-homoserine transport, no gene assigned. Modeling reaction required for intercellular transport, gene unknown
- L-homoserine [cytoplasm] → L-homoserine [extracellular]. r_1895_reverse, no gene assigned.
- L-glucitol [extracellular] → L-glucitol [cytoplasm]. L-sorbitol transport, no gene assigned. Modeling reaction required for intercellular transport, gene unknown
- L-glucitol [cytoplasm] → L-glucitol [extracellular]. r_1908_reverse, no gene assigned.
- L-sorbose [extracellular] → L-sorbose [cytoplasm]. L-sorbose transport, no gene assigned. Modeling reaction required for intercellular transport, gene unknown
- L-sorbose [cytoplasm] → L-sorbose [extracellular]. r_1910_reverse, no gene assigned.
- inositol phosphomannosylinositol phosphoceramide A (C24) [Golgi] → inositol phosphomannosylinositol phosphoceramide A (C24) [endoplasmic reticulum]. M(IP)2C transport, no gene assigned. Modeling reaction required for intercellular transport, gene unknown
- inositol phosphomannosylinositol phosphoceramide A (C24) [endoplasmic reticulum] → inositol phosphomannosylinositol phosphoceramide A (C24) [Golgi]. r_1920_reverse, no gene assigned.
- inositol phosphomannosylinositol phosphoceramide B (C24) [Golgi] → inositol phosphomannosylinositol phosphoceramide B (C24) [endoplasmic reticulum]. M(IP)2C transport, no gene assigned. Modeling reaction required for intercellular transport, gene unknown
- inositol phosphomannosylinositol phosphoceramide B (C24) [endoplasmic reticulum] → inositol phosphomannosylinositol phosphoceramide B (C24) [Golgi]. r_1921_reverse, no gene assigned.
- inositol phosphomannosylinositol phosphoceramide B' (C24) [Golgi] → inositol phosphomannosylinositol phosphoceramide B' (C24) [endoplasmic reticulum]. M(IP)2C transport, no gene assigned. Modeling reaction required for intercellular transport, gene unknown
- inositol phosphomannosylinositol phosphoceramide B' (C24) [endoplasmic reticulum] → inositol phosphomannosylinositol phosphoceramide B' (C24) [Golgi]. r_1922_reverse, no gene assigned.
- inositol phosphomannosylinositol phosphoceramide C (C24) [Golgi] → inositol phosphomannosylinositol phosphoceramide C (C24) [endoplasmic reticulum]. M(IP)2C transport, no gene assigned. Modeling reaction required for intercellular transport, gene unknown
- inositol phosphomannosylinositol phosphoceramide C (C24) [endoplasmic reticulum] → inositol phosphomannosylinositol phosphoceramide C (C24) [Golgi]. r_1923_reverse, no gene assigned.
- inositol phosphomannosylinositol phosphoceramide D (C24) [Golgi] → inositol phosphomannosylinositol phosphoceramide D (C24) [endoplasmic reticulum]. M(IP)2C transport, no gene assigned. Modeling reaction required for intercellular transport, gene unknown
- inositol phosphomannosylinositol phosphoceramide D (C24) [endoplasmic reticulum] → inositol phosphomannosylinositol phosphoceramide D (C24) [Golgi]. r_1924_reverse, no gene assigned.
- inositol phosphomannosylinositol phosphoceramide A (C26) [Golgi] → inositol phosphomannosylinositol phosphoceramide A (C26) [endoplasmic reticulum]. M(IP)2C transport, no gene assigned. Modeling reaction required for intercellular transport, gene unknown
- inositol phosphomannosylinositol phosphoceramide A (C26) [endoplasmic reticulum] → inositol phosphomannosylinositol phosphoceramide A (C26) [Golgi]. r_1925_reverse, no gene assigned.
- inositol phosphomannosylinositol phosphoceramide B (C26) [Golgi] → inositol phosphomannosylinositol phosphoceramide B (C26) [endoplasmic reticulum]. M(IP)2C transport, no gene assigned. Modeling reaction required for intercellular transport, gene unknown
- inositol phosphomannosylinositol phosphoceramide B (C26) [endoplasmic reticulum] → inositol phosphomannosylinositol phosphoceramide B (C26) [Golgi]. r_1926_reverse, no gene assigned.
- inositol phosphomannosylinositol phosphoceramide B' (C26) [Golgi] → inositol phosphomannosylinositol phosphoceramide B' (C26) [endoplasmic reticulum]. M(IP)2C transport, no gene assigned. Modeling reaction required for intercellular transport, gene unknown
- inositol phosphomannosylinositol phosphoceramide B' (C26) [endoplasmic reticulum] → inositol phosphomannosylinositol phosphoceramide B' (C26) [Golgi]. r_1927_reverse, no gene assigned.
- inositol phosphomannosylinositol phosphoceramide C (C26) [Golgi] → inositol phosphomannosylinositol phosphoceramide C (C26) [endoplasmic reticulum]. M(IP)2C transport, no gene assigned. Modeling reaction required for intercellular transport, gene unknown
- inositol phosphomannosylinositol phosphoceramide C (C26) [endoplasmic reticulum] → inositol phosphomannosylinositol phosphoceramide C (C26) [Golgi]. r_1928_reverse, no gene assigned.
- inositol phosphomannosylinositol phosphoceramide D (C26) [Golgi] → inositol phosphomannosylinositol phosphoceramide D (C26) [endoplasmic reticulum]. M(IP)2C transport, no gene assigned. Modeling reaction required for intercellular transport, gene unknown
- inositol phosphomannosylinositol phosphoceramide D (C26) [endoplasmic reticulum] → inositol phosphomannosylinositol phosphoceramide D (C26) [Golgi]. r_1929_reverse, no gene assigned.
- mannan [cytoplasm] → mannan [endoplasmic reticulum]. mannan transport, no gene assigned. Modeling reaction required for intercellular transport, gene unknown
- mannan [endoplasmic reticulum] → mannan [cytoplasm]. r_1932_reverse, no gene assigned.
- mannosylinositol phosphorylceramide A (C24) [Golgi] → mannosylinositol phosphorylceramide A (C24) [endoplasmic reticulum]. MIPC transport, no gene assigned. Modeling reaction required for intercellular transport, gene unknown
- mannosylinositol phosphorylceramide A (C24) [endoplasmic reticulum] → mannosylinositol phosphorylceramide A (C24) [Golgi]. r_1937_reverse, no gene assigned.
- mannosylinositol phosphorylceramide B (C24) [Golgi] → mannosylinositol phosphorylceramide B (C24) [endoplasmic reticulum]. MIPC transport, no gene assigned. Modeling reaction required for intercellular transport, gene unknown
- mannosylinositol phosphorylceramide B (C24) [endoplasmic reticulum] → mannosylinositol phosphorylceramide B (C24) [Golgi]. r_1938_reverse, no gene assigned.
- mannosylinositol phosphorylceramide B' (C24) [Golgi] → mannosylinositol phosphorylceramide B' (C24) [endoplasmic reticulum]. MIPC transport, no gene assigned. Modeling reaction required for intercellular transport, gene unknown
- mannosylinositol phosphorylceramide B' (C24) [endoplasmic reticulum] → mannosylinositol phosphorylceramide B' (C24) [Golgi]. r_1939_reverse, no gene assigned.
- mannosylinositol phosphorylceramide C (C24) [Golgi] → mannosylinositol phosphorylceramide C (C24) [endoplasmic reticulum]. MIPC transport, no gene assigned. Modeling reaction required for intercellular transport, gene unknown
- mannosylinositol phosphorylceramide C (C24) [endoplasmic reticulum] → mannosylinositol phosphorylceramide C (C24) [Golgi]. r_1940_reverse, no gene assigned.
- mannosylinositol phosphorylceramide D (C24) [Golgi] → mannosylinositol phosphorylceramide D (C24) [endoplasmic reticulum]. MIPC transport, no gene assigned. Modeling reaction required for intercellular transport, gene unknown
- mannosylinositol phosphorylceramide D (C24) [endoplasmic reticulum] → mannosylinositol phosphorylceramide D (C24) [Golgi]. r_1941_reverse, no gene assigned.
- mannosylinositol phosphorylceramide A (C26) [Golgi] → mannosylinositol phosphorylceramide A (C26) [endoplasmic reticulum]. MIPC transport, no gene assigned. Modeling reaction required for intercellular transport, gene unknown
- mannosylinositol phosphorylceramide A (C26) [endoplasmic reticulum] → mannosylinositol phosphorylceramide A (C26) [Golgi]. r_1942_reverse, no gene assigned.
- mannosylinositol phosphorylceramide B (C26) [Golgi] → mannosylinositol phosphorylceramide B (C26) [endoplasmic reticulum]. MIPC transport, no gene assigned. Modeling reaction required for intercellular transport, gene unknown
- mannosylinositol phosphorylceramide B (C26) [endoplasmic reticulum] → mannosylinositol phosphorylceramide B (C26) [Golgi]. r_1943_reverse, no gene assigned.
- mannosylinositol phosphorylceramide B' (C26) [Golgi] → mannosylinositol phosphorylceramide B' (C26) [endoplasmic reticulum]. MIPC transport, no gene assigned. Modeling reaction required for intercellular transport, gene unknown
- mannosylinositol phosphorylceramide B' (C26) [endoplasmic reticulum] → mannosylinositol phosphorylceramide B' (C26) [Golgi]. r_1944_reverse, no gene assigned.
- mannosylinositol phosphorylceramide C (C26) [Golgi] → mannosylinositol phosphorylceramide C (C26) [endoplasmic reticulum]. MIPC transport, no gene assigned. Modeling reaction required for intercellular transport, gene unknown
- mannosylinositol phosphorylceramide C (C26) [endoplasmic reticulum] → mannosylinositol phosphorylceramide C (C26) [Golgi]. r_1945_reverse, no gene assigned.
- mannosylinositol phosphorylceramide D (C26) [Golgi] → mannosylinositol phosphorylceramide D (C26) [endoplasmic reticulum]. MIPC transport, no gene assigned. Modeling reaction required for intercellular transport, gene unknown
- mannosylinositol phosphorylceramide D (C26) [endoplasmic reticulum] → mannosylinositol phosphorylceramide D (C26) [Golgi]. r_1946_reverse, no gene assigned.
- nicotinamide [cytoplasm] → nicotinamide [nucleus]. nicotinamide diffusion, no gene assigned. Modeling reaction required for intercellular transport, gene unknown
- nicotinamide [nucleus] → nicotinamide [cytoplasm]. r_1966_reverse, no gene assigned.
- TRX1 disulphide [cytoplasm] → TRX1 disulphide [peroxisome]. oxidized thioredoxin transport, no gene assigned. Modeling reaction required for intercellular transport, gene unknown
- TRX1 disulphide [peroxisome] → TRX1 disulphide [cytoplasm]. r_1991_reverse, no gene assigned.
- palmitoyl-CoA [cytoplasm] → palmitoyl-CoA [endoplasmic reticulum]. palmitoyl-CoA transport, no gene assigned. Modeling reaction required for intercellular transport, gene unknown
- palmitoyl-CoA [endoplasmic reticulum] → palmitoyl-CoA [cytoplasm]. r_1995_reverse, no gene assigned.
- palmitoyl-CoA [cytoplasm] → palmitoyl-CoA [endoplasmic reticulum membrane]. palmitoyl-CoA transport, cytoplasm-ER membrane, no gene assigned. Modeling reaction required for intercellular transport, gene unknown
- palmitoyl-CoA [endoplasmic reticulum membrane] → palmitoyl-CoA [cytoplasm]. r_3517_reverse, no gene assigned.
- palmitoyl-CoA [cytoplasm] → palmitoyl-CoA [lipid particle]. palmitoyl-CoA transport, cytoplasm-lipid particle, no gene assigned. Modeling reaction required for intercellular transport, gene unknown
- palmitoyl-CoA [lipid particle] → palmitoyl-CoA [cytoplasm]. r_3577_reverse, no gene assigned.
- pantetheine 4'-phosphate [cytoplasm] → pantetheine 4'-phosphate [mitochondrion]. panthetheine 4'-phosphate transport, no gene assigned. Modeling reaction required for intercellular transport, gene unknown
- pantetheine 4'-phosphate [mitochondrion] → pantetheine 4'-phosphate [cytoplasm]. r_1996_reverse, no gene assigned.
- phenylacetaldehyde [cytoplasm] → phenylacetaldehyde [extracellular]. phenylacetaldehyde transport, no gene assigned. Modeling reaction required for intercellular transport, gene unknown
- phenylacetaldehyde [extracellular] → phenylacetaldehyde [cytoplasm]. r_2002_reverse, no gene assigned.
- phenylacetaldehyde [cytoplasm] → phenylacetaldehyde [mitochondrion]. phenylacetaldehyde transport, no gene assigned. Modeling reaction required for intercellular transport, gene unknown
- phenylacetaldehyde [mitochondrion] → phenylacetaldehyde [cytoplasm]. r_2003_reverse, no gene assigned.
- protoporphyrinogen [cytoplasm] → protoporphyrinogen [mitochondrion]. protoporphyrinogen IX transport, no gene assigned. Modeling reaction required for intercellular transport, gene unknown
- protoporphyrinogen [mitochondrion] → protoporphyrinogen [cytoplasm]. r_2022_reverse, no gene assigned.
- PRPP [cytoplasm] → PRPP [mitochondrion]. PRPP transport, no gene assigned. Modeling reaction required for intercellular transport, gene unknown
- PRPP [mitochondrion] → PRPP [cytoplasm]. r_2023_reverse, no gene assigned.
- quinolinate [cytoplasm] → quinolinate [mitochondrion]. quinolinate transport, no gene assigned. Modeling reaction required for intercellular transport, gene unknown
- quinolinate [mitochondrion] → quinolinate [cytoplasm]. r_2036_reverse, no gene assigned.
- TRX1 [cytoplasm] → TRX1 [peroxisome]. reduced thioredoxin transport, no gene assigned. Modeling reaction required for intercellular transport, gene unknown
- TRX1 [peroxisome] → TRX1 [cytoplasm]. r_2037_reverse, no gene assigned.
- S-adenosyl-L-homocysteine [cytoplasm] → S-adenosyl-L-homocysteine [mitochondrion]. S-adenosyl-L-homocysteine transport, no gene assigned. Modeling reaction required for intercellular transport, gene unknown
- S-adenosyl-L-homocysteine [mitochondrion] → S-adenosyl-L-homocysteine [cytoplasm]. r_2042_reverse, no gene assigned.
- S-adenosyl-L-homocysteine [cytoplasm] → S-adenosyl-L-homocysteine [endoplasmic reticulum membrane]. S-adenosyl-L-homocysteine transport, cytoplasm-ER membrane, no gene assigned. Modeling reaction required for intercellular transport, gene unknown
- S-adenosyl-L-homocysteine [endoplasmic reticulum membrane] → S-adenosyl-L-homocysteine [cytoplasm]. r_3548_reverse, no gene assigned.
- squalene [cytoplasm] → squalene [endoplasmic reticulum]. squalene transport, no gene assigned. Modeling reaction required for intercellular transport, gene unknown
- squalene [endoplasmic reticulum] → squalene [cytoplasm]. r_2053_reverse, no gene assigned.
- (S)-2,3-epoxysqualene [endoplasmic reticulum] → (S)-2,3-epoxysqualene [cytoplasm]. squalene-2,3-epoxide transport, no gene assigned. Modeling reaction required for intercellular transport, gene unknown
- (S)-2,3-epoxysqualene [cytoplasm] → (S)-2,3-epoxysqualene [endoplasmic reticulum]. r_2054_reverse, no gene assigned.
- succinate [extracellular] → succinate [cytoplasm]. succinate transport, no gene assigned. Modeling reaction required for intercellular transport, gene unknown
- succinate [cytoplasm] → succinate [extracellular]. r_2057_reverse, no gene assigned.
- tetracosanoyl-CoA [cytoplasm] → tetracosanoyl-CoA [endoplasmic reticulum]. tetracosanoyl-CoA transport, no gene assigned. Modeling reaction required for intercellular transport, gene unknown
- tetracosanoyl-CoA [endoplasmic reticulum] → tetracosanoyl-CoA [cytoplasm]. r_2063_reverse, no gene assigned.
- tetracosanoyl-CoA [cytoplasm] → tetracosanoyl-CoA [endoplasmic reticulum membrane]. tetracosanoyl-CoA transport, cytoplasm-ER membrane, no gene assigned. Modeling reaction required for intercellular transport, gene unknown
- tetracosanoyl-CoA [endoplasmic reticulum membrane] → tetracosanoyl-CoA [cytoplasm]. r_3523_reverse, no gene assigned.
- tetracosanoyl-CoA [cytoplasm] → tetracosanoyl-CoA [lipid particle]. r_3599_reverse, no gene assigned.
- tetracosanoyl-CoA [lipid particle] → tetracosanoyl-CoA [cytoplasm]. tetracosanoyl-CoA transport, lipid particle-cytoplasm, no gene assigned. Modeling reaction required for intercellular transport, gene unknown
- tetracosanoyl-CoA [cytoplasm] → tetracosanoyl-CoA [cell envelope]. r_3614_reverse, no gene assigned.
- tetracosanoyl-CoA [cell envelope] → tetracosanoyl-CoA [cytoplasm]. tetracosanoyl-CoA transport, cell envelope-cytoplasm, no gene assigned. Modeling reaction required for intercellular transport, gene unknown
- H+ [cytoplasm] + trehalose [cytoplasm] → H+ [extracellular] + trehalose [extracellular]. trehalose transporter, encoded by RHTO_00228. Included by getModelFromHomology
- H+ [extracellular] + trehalose [extracellular] → H+ [cytoplasm] + trehalose [cytoplasm]. r_2079_reverse, encoded by RHTO_00228.
- trehalose [cytoplasm] → trehalose [vacuole]. trehalose vacuolar transport, no gene assigned. Modeling reaction required for intercellular transport, gene unknown
- trehalose [vacuole] → trehalose [cytoplasm]. r_2080_reverse, no gene assigned.
- tryptophol [cytoplasm] → tryptophol [extracellular]. tryptophol transport, no gene assigned. Modeling reaction required for intercellular transport, gene unknown
- tryptophol [extracellular] → tryptophol [cytoplasm]. r_2084_reverse, no gene assigned.
- tryptophol [cytoplasm] → tryptophol [mitochondrion]. tryptophol transport, no gene assigned. Modeling reaction required for intercellular transport, gene unknown
- tryptophol [mitochondrion] → tryptophol [cytoplasm]. r_2085_reverse, no gene assigned.
- 9H-xanthine [extracellular] → 9H-xanthine [cytoplasm]. xanthine transport, no gene assigned. Modeling reaction required for intercellular transport, gene unknown
- 9H-xanthine [cytoplasm] → 9H-xanthine [extracellular]. r_2101_reverse, no gene assigned.
- xylitol [extracellular] → xylitol [cytoplasm]. xylitol transport, no gene assigned. Modeling reaction required for intercellular transport, gene unknown
- xylitol [cytoplasm] → xylitol [extracellular]. r_2105_reverse, no gene assigned.
- 14-demethyllanosterol [extracellular] → 14-demethyllanosterol [cytoplasm]. 14-demethyllanosterol transport, no gene assigned. Modeling reaction required for intercellular transport, gene unknown
- 14-demethyllanosterol [cytoplasm] → 14-demethyllanosterol [extracellular]. r_2136_reverse, no gene assigned.
- butyrate [extracellular] → butyrate [cytoplasm]. butyrate (n-C4:0) transport, no gene assigned. Modeling reaction required for intercellular transport, gene unknown
- butyrate [cytoplasm] → butyrate [peroxisome]. butyrate (n-C4:0) transport, cytoplasm-peroxisome, no gene assigned. Modeling reaction required for intercellular transport, gene unknown
- butyrate [peroxisome] → butyrate [cytoplasm]. r_2229_reverse, no gene assigned.
- butyrate [cytoplasm] → butyrate [extracellular]. r_2190_reverse, no gene assigned.
- hexanoate [extracellular] → hexanoate [cytoplasm]. hexanoate (n-C6:0) transport, no gene assigned. Modeling reaction required for intercellular transport, gene unknown
- hexanoate [cytoplasm] → hexanoate [peroxisome]. hexanoate (n-C6:0) transport, cytoplasm-peroxisome, no gene assigned. Modeling reaction required for intercellular transport, gene unknown
- hexanoate [peroxisome] → hexanoate [cytoplasm]. r_2230_reverse, no gene assigned.
- hexanoate [cytoplasm] → hexanoate [extracellular]. r_2191_reverse, no gene assigned.
- oleate [extracellular] → oleate [cytoplasm]. octadecenoate (n-C18:1) transport, no gene assigned. Modeling reaction required for intercellular transport, gene unknown
- oleate [cytoplasm] → oleate [peroxisome]. octadecenoate (n-C18:1) transport, cytoplasm-peroxisome, no gene assigned. Modeling reaction required for intercellular transport, gene unknown
- oleate [peroxisome] → oleate [cytoplasm]. r_2231_reverse, no gene assigned.
- oleate [cytoplasm] → oleate [endoplasmic reticulum membrane]. oleate transport, cytoplasm-ER membrane, no gene assigned. Modeling reaction required for intercellular transport, gene unknown
- oleate [endoplasmic reticulum membrane] → oleate [cytoplasm]. r_3513_reverse, no gene assigned.
- oleate [cytoplasm] → oleate [lipid particle]. octadecenoate (n-C18:1) transport, cytoplasm-lipid particle, no gene assigned. Modeling reaction required for intercellular transport, gene unknown
- oleate [lipid particle] → oleate [cytoplasm]. r_3574_reverse, no gene assigned.
- oleate [cytoplasm] → oleate [extracellular]. r_2192_reverse, no gene assigned.
- oleate [cytoplasm] → oleate [cell envelope]. r_3611_reverse, no gene assigned.
- oleate [cell envelope] → oleate [cytoplasm]. oleate transport, cell envelope-cytoplasm, no gene assigned. Modeling reaction required for intercellular transport, gene unknown
- malonyl-CoA [cytoplasm] → malonyl-CoA [endoplasmic reticulum membrane]. malonyl-CoA transport, cytoplasm-ER membrane, no gene assigned. Modeling reaction required for intercellular transport, gene unknown
- malonyl-CoA [endoplasmic reticulum membrane] → malonyl-CoA [cytoplasm]. r_3514_reverse, no gene assigned.
- lauroyl-CoA [cytoplasm] → lauroyl-CoA [endoplasmic reticulum membrane]. lauroyl-CoA transport, cytoplasm-ER membrane, no gene assigned. Modeling reaction required for intercellular transport, gene unknown
- lauroyl-CoA [endoplasmic reticulum membrane] → lauroyl-CoA [cytoplasm]. r_3515_reverse, no gene assigned.
- lauroyl-CoA [cytoplasm] → lauroyl-CoA [lipid particle]. lauroyl-CoA transport, cytoplasm-lipid particle, no gene assigned. Modeling reaction required for intercellular transport, gene unknown
- lauroyl-CoA [lipid particle] → lauroyl-CoA [cytoplasm]. r_3575_reverse, no gene assigned.
- myristoyl-CoA [cytoplasm] → myristoyl-CoA [endoplasmic reticulum membrane]. myristoyl-CoA transport, cytoplasm-ER membrane, no gene assigned. Modeling reaction required for intercellular transport, gene unknown
- myristoyl-CoA [endoplasmic reticulum membrane] → myristoyl-CoA [cytoplasm]. r_3516_reverse, no gene assigned.
- myristoyl-CoA [cytoplasm] → myristoyl-CoA [lipid particle]. myristoyl-CoA transport, cytoplasm-lipid particle, no gene assigned. Modeling reaction required for intercellular transport, gene unknown
- myristoyl-CoA [lipid particle] → myristoyl-CoA [cytoplasm]. r_3576_reverse, no gene assigned.
- palmitoleoyl-CoA(4-) [cytoplasm] → palmitoleoyl-CoA(4-) [endoplasmic reticulum membrane]. palmitoleoyl-CoA transport, cytoplasm-ER membrane, no gene assigned. Modeling reaction required for intercellular transport, gene unknown
- palmitoleoyl-CoA(4-) [endoplasmic reticulum membrane] → palmitoleoyl-CoA(4-) [cytoplasm]. r_3518_reverse, no gene assigned.
- palmitoleoyl-CoA(4-) [cytoplasm] → palmitoleoyl-CoA(4-) [lipid particle]. palmitoleoyl-CoA transport, cytoplasm-lipid particle, no gene assigned. Modeling reaction required for intercellular transport, gene unknown
- palmitoleoyl-CoA(4-) [lipid particle] → palmitoleoyl-CoA(4-) [cytoplasm]. r_3578_reverse, no gene assigned.
- palmitoleoyl-CoA(4-) [cytoplasm] → palmitoleoyl-CoA(4-) [mitochondrial membrane]. palmitoleoyl-CoA transport, cytoplasm-mitochondrial membrane, no gene assigned. Modeling reaction required for intercellular transport, gene unknown
- palmitoleoyl-CoA(4-) [mitochondrial membrane] → palmitoleoyl-CoA(4-) [cytoplasm]. r_3670_reverse, no gene assigned.
- stearoyl-CoA [cytoplasm] → stearoyl-CoA [endoplasmic reticulum membrane]. stearoyl-CoA transport, cytoplasm-ER membrane, no gene assigned. Modeling reaction required for intercellular transport, gene unknown
- stearoyl-CoA [endoplasmic reticulum membrane] → stearoyl-CoA [cytoplasm]. r_3519_reverse, no gene assigned.
- stearoyl-CoA [cytoplasm] → stearoyl-CoA [lipid particle]. stearoyl-CoA transport, cytoplasm-lipid particle, no gene assigned. Modeling reaction required for intercellular transport, gene unknown
- stearoyl-CoA [lipid particle] → stearoyl-CoA [cytoplasm]. r_3579_reverse, no gene assigned.
- oleoyl-CoA [cytoplasm] → oleoyl-CoA [endoplasmic reticulum membrane]. oleoyl-CoA transport, cytoplasm-ER membrane, no gene assigned. Modeling reaction required for intercellular transport, gene unknown
- oleoyl-CoA [endoplasmic reticulum membrane] → oleoyl-CoA [cytoplasm]. r_3520_reverse, no gene assigned.
- oleoyl-CoA [cytoplasm] → oleoyl-CoA [lipid particle]. oleoyl-CoA transport, cytoplasm-lipid particle, no gene assigned. Modeling reaction required for intercellular transport, gene unknown
- oleoyl-CoA [lipid particle] → oleoyl-CoA [cytoplasm]. r_3580_reverse, no gene assigned.
- oleoyl-CoA [cytoplasm] → oleoyl-CoA [mitochondrial membrane]. oleoyl-CoA transport, cytoplasm-mitochondrial membrane, no gene assigned. Modeling reaction required for intercellular transport, gene unknown
- oleoyl-CoA [mitochondrial membrane] → oleoyl-CoA [cytoplasm]. r_3671_reverse, no gene assigned.
- icosanoyl-CoA [cytoplasm] → icosanoyl-CoA [endoplasmic reticulum membrane]. icosanoyl-CoA transport, cytoplasm-ER membrane, no gene assigned. Modeling reaction required for intercellular transport, gene unknown
- icosanoyl-CoA [endoplasmic reticulum membrane] → icosanoyl-CoA [cytoplasm]. r_3521_reverse, no gene assigned.
- icosanoyl-CoA [cytoplasm] → icosanoyl-CoA [cell envelope]. r_3612_reverse, no gene assigned.
- icosanoyl-CoA [cell envelope] → icosanoyl-CoA [cytoplasm]. icosanoyl-CoA transport, cell envelope-cytoplasm, no gene assigned. Modeling reaction required for intercellular transport, gene unknown
- docosanoyl-CoA [cytoplasm] → docosanoyl-CoA [endoplasmic reticulum membrane]. docosanoyl-CoA transport, cytoplasm-ER membrane, no gene assigned. Modeling reaction required for intercellular transport, gene unknown
- docosanoyl-CoA [endoplasmic reticulum membrane] → docosanoyl-CoA [cytoplasm]. r_3522_reverse, no gene assigned.
- docosanoyl-CoA [cytoplasm] → docosanoyl-CoA [lipid particle]. r_3598_reverse, no gene assigned.
- docosanoyl-CoA [lipid particle] → docosanoyl-CoA [cytoplasm]. docosanoyl-CoA transport, lipid particle-cytoplasm, no gene assigned. Modeling reaction required for intercellular transport, gene unknown
- docosanoyl-CoA [cytoplasm] → docosanoyl-CoA [cell envelope]. r_3613_reverse, no gene assigned.
- docosanoyl-CoA [cell envelope] → docosanoyl-CoA [cytoplasm]. docosanoyl-CoA transport, cell envelope-cytoplasm, no gene assigned. Modeling reaction required for intercellular transport, gene unknown
- CTP [cytoplasm] → CTP [endoplasmic reticulum membrane]. CTP transport, cytoplasm-ER membrane, no gene assigned. Modeling reaction required for intercellular transport, gene unknown
- CTP [endoplasmic reticulum membrane] → CTP [cytoplasm]. r_3538_reverse, no gene assigned.
- CDP-ethanolamine [cytoplasm] → CDP-ethanolamine [endoplasmic reticulum membrane]. CDP-ethanolamine transport, cytoplasm-ER membrane, no gene assigned. Modeling reaction required for intercellular transport, gene unknown
- CDP-ethanolamine [endoplasmic reticulum membrane] → CDP-ethanolamine [cytoplasm]. r_3541_reverse, no gene assigned.
- CDP-choline [cytoplasm] → CDP-choline [endoplasmic reticulum membrane]. CDP-choline transport, cytoplasm-ER membrane, no gene assigned. Modeling reaction required for intercellular transport, gene unknown
- CDP-choline [endoplasmic reticulum membrane] → CDP-choline [cytoplasm]. r_3542_reverse, no gene assigned.
- 1-phosphatidyl-1D-myo-inositol 4-phosphate (1-16:0, 2-18:1) [cell envelope] → 1-phosphatidyl-1D-myo-inositol 4-phosphate (1-16:0, 2-18:1) [cytoplasm]. 1-phosphatidyl-1D-myo-inositol 4-phosphate (1-16:0, 2-18:1) transport, cell envelope-cytoplasm, no gene assigned.
- 1-phosphatidyl-1D-myo-inositol 4-phosphate (1-16:0, 2-18:1) [cytoplasm] → 1-phosphatidyl-1D-myo-inositol 4-phosphate (1-16:0, 2-18:1) [cell envelope]. r_3628_reverse, no gene assigned.
- 1-phosphatidyl-1D-myo-inositol 4-phosphate (1-16:0, 2-18:1) [cell envelope] → 1-phosphatidyl-1D-myo-inositol 4-phosphate (1-16:0, 2-18:1) [endoplasmic reticulum membrane]. 1-phosphatidyl-1D-myo-inositol 4-phosphate (1-16:0, 2-18:1) transport, cell envelope-endoplasmic reticulum membrane, no gene assigned.
- 1-phosphatidyl-1D-myo-inositol 4-phosphate (1-16:0, 2-18:1) [endoplasmic reticulum membrane] → 1-phosphatidyl-1D-myo-inositol 4-phosphate (1-16:0, 2-18:1) [cell envelope]. t_0652_reverse, no gene assigned.
- 1-phosphatidyl-1D-myo-inositol 4-phosphate (1-18:0, 2-18:1) [cell envelope] → 1-phosphatidyl-1D-myo-inositol 4-phosphate (1-18:0, 2-18:1) [cytoplasm]. 1-phosphatidyl-1D-myo-inositol 4-phosphate (1-18:0, 2-18:1) transport, cell envelope-cytoplasm, no gene assigned.
- 1-phosphatidyl-1D-myo-inositol 4-phosphate (1-18:0, 2-18:1) [cytoplasm] → 1-phosphatidyl-1D-myo-inositol 4-phosphate (1-18:0, 2-18:1) [cell envelope]. r_3630_reverse, no gene assigned.
- 1-phosphatidyl-1D-myo-inositol 4-phosphate (1-18:0, 2-18:1) [cell envelope] → 1-phosphatidyl-1D-myo-inositol 4-phosphate (1-18:0, 2-18:1) [endoplasmic reticulum membrane]. 1-phosphatidyl-1D-myo-inositol 4-phosphate (1-18:0, 2-18:1) transport, cell envelope-endoplasmic reticulum membrane, no gene assigned.
- 1-phosphatidyl-1D-myo-inositol 4-phosphate (1-18:0, 2-18:1) [endoplasmic reticulum membrane] → 1-phosphatidyl-1D-myo-inositol 4-phosphate (1-18:0, 2-18:1) [cell envelope]. t_0655_reverse, no gene assigned.
- 1-phosphatidyl-1D-myo-inositol 3,5-bisphosphate (1-16:0, 2-18:1) [vacuolar membrane] → 1-phosphatidyl-1D-myo-inositol 3,5-bisphosphate (1-16:0, 2-18:1) [cytoplasm]. 1-phosphatidyl-1D-myo-inositol 3,5-bisphosphate (1-16:0, 2-18:1) transport, vacuolar membrane-cytoplasm, no gene assigned.
- 1-phosphatidyl-1D-myo-inositol 3,5-bisphosphate (1-16:0, 2-18:1) [cytoplasm] → 1-phosphatidyl-1D-myo-inositol 3,5-bisphosphate (1-16:0, 2-18:1) [vacuolar membrane]. r_3658_reverse, no gene assigned.
- 1-phosphatidyl-1D-myo-inositol 3,5-bisphosphate (1-16:0, 2-18:1) [vacuolar membrane] → 1-phosphatidyl-1D-myo-inositol 3,5-bisphosphate (1-16:0, 2-18:1) [cell envelope]. 1-phosphatidyl-1D-myo-inositol 3,5-bisphosphate (1-16:0, 2-18:1) transport, vacuolar membrane-cell envelope, no gene assigned.
- 1-phosphatidyl-1D-myo-inositol 3,5-bisphosphate (1-16:0, 2-18:1) [cell envelope] → 1-phosphatidyl-1D-myo-inositol 3,5-bisphosphate (1-16:0, 2-18:1) [vacuolar membrane]. r_3953_reverse, no gene assigned.
- 1-phosphatidyl-1D-myo-inositol 3,5-bisphosphate (1-18:0, 2-18:1) [vacuolar membrane] → 1-phosphatidyl-1D-myo-inositol 3,5-bisphosphate (1-18:0, 2-18:1) [cytoplasm]. 1-phosphatidyl-1D-myo-inositol 3,5-bisphosphate (1-18:0, 2-18:1) transport, vacuolar membrane-cytoplasm, no gene assigned.
- 1-phosphatidyl-1D-myo-inositol 3,5-bisphosphate (1-18:0, 2-18:1) [cytoplasm] → 1-phosphatidyl-1D-myo-inositol 3,5-bisphosphate (1-18:0, 2-18:1) [vacuolar membrane]. r_3660_reverse, no gene assigned.
- 1-phosphatidyl-1D-myo-inositol 3,5-bisphosphate (1-18:0, 2-18:1) [vacuolar membrane] → 1-phosphatidyl-1D-myo-inositol 3,5-bisphosphate (1-18:0, 2-18:1) [cell envelope]. 1-phosphatidyl-1D-myo-inositol 3,5-bisphosphate (1-18:0, 2-18:1) transport, vacuolar membrane-cell envelope, no gene assigned.
- 1-phosphatidyl-1D-myo-inositol 3,5-bisphosphate (1-18:0, 2-18:1) [cell envelope] → 1-phosphatidyl-1D-myo-inositol 3,5-bisphosphate (1-18:0, 2-18:1) [vacuolar membrane]. r_3955_reverse, no gene assigned.
- cerotic acid [endoplasmic reticulum membrane] → cerotic acid [lipid particle]. cerotic acid transport, ER membrane-lipid particle, no gene assigned. Modeling reaction required for intercellular transport, gene unknown
- cerotic acid [lipid particle] → cerotic acid [endoplasmic reticulum membrane]. r_3684_reverse, no gene assigned.
- cerotic acid [endoplasmic reticulum membrane] → cerotic acid [endoplasmic reticulum]. cerotic acid transport, ER membrane-ER, no gene assigned. Modeling reaction required for intercellular transport, gene unknown
- cerotic acid [endoplasmic reticulum] → cerotic acid [endoplasmic reticulum membrane]. r_3938_reverse, no gene assigned.
- cerotic acid [endoplasmic reticulum membrane] → cerotic acid [cell envelope]. r_3902_reverse, no gene assigned.